Phenylalanine metabolism in Staphylococcus aureus subsp aureus 21252
Subsystem of AGORA2 Staphylococcus aureus subsp aureus 21252, a genome-scale metabolic model of Staphylococcus aureus subsp aureus 21252, version 2.01. It holds 11 reactions and 11 genes.

1. 3-deoxy-D-arabino-heptulosonate 7-phosphate synthetase (DDPA), EC 4.1.2.15
   D-Erythrose 4-phosphate + Water + Phosphoenolpyruvate => 2-Dehydro-3-deoxy-D-arabino-heptonate 7-phosphate + hydrogenphosphate  (cytosol)
   Genes: unknown gene and SA21252_RS13470 and unknown gene

2. 3-dehydroquinate synthase (DHQS), EC 4.2.3.4
   2-Dehydro-3-deoxy-D-arabino-heptonate 7-phosphate => 3-Dehydroquinate + hydrogenphosphate  (cytosol)
   Genes: SA21252_RS05410

3. 3-dehydroquinate dehydratase, irreversible (DHQTi), EC 4.2.1.10
   3-Dehydroquinate => 3-Dehydroshikimate + Water  (cytosol)
   Genes: SA21252_RS15225

4. shikimate dehydrogenase (SHK3Dr), EC 1.1.1.25
   3-Dehydroshikimate + proton + Nicotinamide adenine dinucleotide phosphate - reduced <=> Nicotinamide adenine dinucleotide phosphate + Shikimate  (cytosol)
   Genes: SA21252_RS06350

5. shikimate kinase (SHKK), EC 2.7.1.71
   ATP + Shikimate => ADP + proton + Shikimate 5-phosphate  (cytosol)
   Genes: 904743.3.383_1.peg

6. 3-phosphoshikimate 1-carboxyvinyltransferase (PSCVT), EC 2.5.1.19
   Phosphoenolpyruvate + Shikimate 5-phosphate <=> 5-O-(1-Carboxyvinyl)-3-phosphoshikimate + hydrogenphosphate  (cytosol)
   Genes: 904743.3.168.peg

7. chorismate synthase (CHORS), EC 4.2.3.5
   5-O-(1-Carboxyvinyl)-3-phosphoshikimate => chorismate + hydrogenphosphate  (cytosol)
   Genes: 904743.3.249_9.peg

8. chorismate mutase (CHORM), EC 5.4.99.5
   chorismate => Prephenate  (cytosol)
   Genes: 904743.3.1850_10.peg

9. L-arogenate:2-oxoglutarate aminotransferase (LARGNAT), EC 2.6.1.57
   L-Arogenate + Oxaloacetate <=> L-aspartate + Prephenate  (cytosol)
   Genes: 904743.3.1924_17.peg or 904743.3.2551_21.peg

10. prephenate dehydratase (PPNDH), EC 4.2.1.51
   proton + Prephenate => Carbon dioxide + Water + keto-phenylpyruvate  (cytosol)
   Genes: 904743.3.2530_13.peg

11. Phenylalanine Transaminase (PHETA1), EC 2.6.1.1, 2.6.1.42, 2.6.1.5, 2.6.1.57, 2.6.1.58, 2.6.1.9
   2-Oxoglutarate + L-phenylalanine <=> L-glutamate + keto-phenylpyruvate  (cytosol)
   Genes: 904743.3.1924_17.peg or 904743.3.2551_21.peg